Cardiolipin Biosynthesis CL(i-12:0/i-12:0/a-13:0/i-19:0)[rac] (SMP0376043)

Organism: Homo sapiens
Category: Metabolite Pathway / Metabolic

Summary:
Cardiolipin (CL) is an important component of the inner mitochondrial membrane where it constitutes about 20% of the total lipid composition. It is essential for the optimal function of numerous enzymes that are involved in mitochondrial energy metabolism (Wikipedia). Cardiolipin biosynthesis occurs mainly in the mitochondria, but there also exists an alternative synthesis route for CDP-diacylglycerol that takes place in the endoplasmic reticulum. This second route may supplement this pathway. All membrane-localized enzymes are coloured dark green in the image. First, dihydroxyacetone phosphate (or glycerone phosphate) from glycolysis is used by the cytosolic enzyme glycerol-3-phosphate dehydrogenase [NAD(+)] to synthesize sn-glycerol 3-phosphate. Second, the mitochondrial outer membrane enzyme glycerol-3-phosphate acyltransferase esterifies an acyl-group to the sn-1 position of sn-glycerol 3-phosphate to form 1-acyl-sn-glycerol 3-phosphate (lysophosphatidic acid or LPA). Third, the enzyme 1-acyl-sn-glycerol-3-phosphate acyltransferase converts LPA into phosphatidic acid (PA or 1,2-diacyl-sn-glycerol 3-phosphate) by esterifying an acyl-group to the sn-2 position of the glycerol backbone. PA is then transferred to the inner mitochondrial membrane to continue cardiolipin synthesis. Fourth, magnesium-dependent phosphatidate cytidylyltransferase catalyzes the conversion of PA into CDP-diacylglycerol. Fifth, CDP-diacylglycerol--glycerol-3-phosphate 3-phosphatidyltransferase synthesizes phosphatidylglycerophosphate (PGP). Sixth, phosphatidylglycerophosphatase and protein-tyrosine phosphatase dephosphorylates PGP to form phosphatidylglycerol (PG). Last, cardiolipin synthase catalyzes the synthesis of cardiolipin by transferring a phosphatidyl group from a second CDP-diacylglycerol to PG. It requires a divalent metal cation cofactor.

Proteins:
Glycerol-3-phosphate dehydrogenase [NAD(+)], cytoplasmic (GPD1, P21695); 1-Acyl-sn-glycerol-3-phosphate acyltransferase epsilon (AGPAT5, Q9NUQ2); Phosphatidate cytidylyltransferase 2 (CDS2, O95674); CDP-diacylglycerol--glycerol-3-phosphate 3-phosphatidyltransferase, mitochondrial (PGS1, Q32NB8); Phosphatidylglycerophosphatase and protein-tyrosine phosphatase 1 (PTPMT1, Q8WUK0); Cardiolipin synthase (CRLS1, Q9UJA2); Glycerol-3-phosphate acyltransferase

Genes in the diagram:
GPAM

Metabolites:
CDP-DG(a-13:0/i-19:0); CDP-DG(i-12:0/i-12:0); Coenzyme A; Cytidine monophosphate; Cytidine triphosphate; Dihydroxyacetone phosphate; Glycerol 3-phosphate; Hydrogen Ion; Isododecanoyl-CoA; LysoPA(i-12:0/0:0); NAD; NADH; PA(i-12:0/i-12:0); PG(16:0/16:0); PGP(i-12:0/i-12:0); Phosphate; Pyrophosphate; Water

Reactions among these elements:
1. Dihydroxyacetone phosphate + NADH => Glycerol 3-phosphate + NAD; catalyst: Glycerol-3-phosphate dehydrogenase [NAD(+)], cytoplasmic (GPD1)
2. Isododecanoyl-CoA + Glycerol 3-phosphate => Coenzyme A + LysoPA(i-12:0/0:0); catalyst: Glycerol-3-phosphate acyltransferase (GPAM)
3. LysoPA(i-12:0/0:0) + Isododecanoyl-CoA => PA(i-12:0/i-12:0) + Coenzyme A; catalyst: 1-Acyl-sn-glycerol-3-phosphate acyltransferase epsilon (AGPAT5)
4. Cytidine triphosphate + PA(i-12:0/i-12:0) => Pyrophosphate + CDP-DG(i-12:0/i-12:0); catalyst: Phosphatidate cytidylyltransferase 2 (CDS2)
5. CDP-DG(i-12:0/i-12:0) + Glycerol 3-phosphate => PGP(i-12:0/i-12:0) + Cytidine monophosphate; catalyst: CDP-diacylglycerol--glycerol-3-phosphate 3-phosphatidyltransferase, mitochondrial (PGS1)

References:
PMID 16678169, PMID 21173190, PMID 22409430, PMID 16460752, PMID 24549054, PMID 7772607, PMID 14702039, PMID 17974005